Pathway: Glyoxylate and dicarboxylate metabolism - Burkholderia pseudomallei NCTC 13179
KEGG pathway bpk00630
Organism: Burkholderia pseudomallei NCTC 13179 (Prokaryotes > Bacteria > Betaproteobacteria > Burkholderia)
The steps and any description are KEGG's general ones. This genome's genes are matched to them by orthology.
Class: Metabolism > Carbohydrate metabolism

## Glyoxylate cycle (module M00012, complete in this genome)
(1) Acetyl-CoA + Oxaloacetate <=> Citrate. Citrate + CoA <=> Acetyl-CoA + H2O + Oxaloacetate (R00351, EC 2.3.3.1, 2.3.3.5). Catalysed by citrate synthase: gltA (BBK_4434), BBK_616; 2-methylcitrate synthase: BBK_5401.
(2) Citrate <=> cis-Aconitate. Citrate <=> cis-Aconitate + H2O (R01325, EC 4.2.1.3). Catalysed by aconitate hydratase: acnA (BBK_4445).
(3) cis-Aconitate <=> Isocitrate. Isocitrate <=> cis-Aconitate + H2O (R01900, EC 4.2.1.3). Catalysed by aconitate hydratase: acnA.
(4) Isocitrate => Glyoxylate. Isocitrate <=> Succinate + Glyoxylate (R00479, EC 4.1.3.1). Catalysed by isocitrate/methylisocitrate lyase: aceA (BBK_2776).
(5) Acetyl-CoA + Glyoxylate <=> (S)-Malate. (S)-Malate + CoA <=> Acetyl-CoA + H2O + Glyoxylate (R00472, EC 2.3.3.9). Catalysed by malate synthase: aceB (BBK_2772).
(6) (S)-Malate <=> Oxaloacetate. (S)-Malate + NAD+ <=> Oxaloacetate + NADH + H+ (R00342, EC 1.1.1.37). Catalysed by malate dehydrogenase: mdh (BBK_4441).

## Further reactions
Acetyl-CoA => Acetoacetyl-CoA. 2 Acetyl-CoA <=> CoA + Acetoacetyl-CoA (R00238, EC 2.3.1.9). Catalysed by acetyl-CoA C-acetyltransferase: BBK_2921, BBK_3032, BBK_3038, BBK_1093, BBK_1370.
Acetoacetyl-CoA => (R)-3-Hydroxybutanoyl-CoA. (R)-3-Hydroxybutanoyl-CoA + NADP+ <=> Acetoacetyl-CoA + NADPH + H+ (R01977, EC 1.1.1.36). Catalysed by acetoacetyl-CoA reductase: phbB-1 (BBK_3033), phbB-1 (BBK_4654).
2-Phosphoglycolate => Glycolate. 2-Phosphoglycolate + H2O <=> Glycolate + Orthophosphate (R01334, EC 3.1.3.18). Catalysed by phosphoglycolate phosphatase: gph (BBK_1863), BBK_2503.
Glycolate + Oxygen <=> Glyoxylate + Hydrogen peroxide (R00475, EC 1.1.3.15). Catalysed by glycolate dehydrogenase FAD-linked subunit: BBK_2086; glycolate dehydrogenase FAD-binding subunit: BBK_2085; glycolate dehydrogenase iron-sulfur subunit: BBK_2084.
Hydrogen peroxide => Oxygen. 2 Hydrogen peroxide <=> Oxygen + 2 H2O (R00009, EC 1.11.1.6). Catalysed by catalase: katB (BBK_6154), katE (BBK_4990), BBK_1359.
Glycine => L-Serine. 5,10-Methylenetetrahydrofolate + Glycine + H2O <=> Tetrahydrofolate + L-Serine (R00945, EC 2.1.2.1). Catalysed by glycine hydroxymethyltransferase: glyA2 (BBK_3944), BBK_2174.
Hydroxypyruvate => D-Glycerate. D-Glycerate + NAD+ <=> Hydroxypyruvate + NADH + H+ (R01388, EC 1.1.1.81). Catalysed by glyoxylate/hydroxypyruvate/2-ketogluconate reductase: ghrB (BBK_3077), BBK_2494; glyoxylate/hydroxypyruvate reductase: ghrA (BBK_1129).
Hydroxypyruvate => D-Glycerate. D-Glycerate + NADP+ <=> Hydroxypyruvate + NADPH + H+ (R01392, EC 1.1.1.79, 1.1.1.81). Catalysed by glyoxylate/hydroxypyruvate/2-ketogluconate reductase: ghrB, BBK_2494; glyoxylate/hydroxypyruvate reductase: ghrA.
Glycine => Ammonia. Glycine + Tetrahydrofolate + NAD+ <=> 5,10-Methylenetetrahydrofolate + Ammonia + CO2 + NADH + H+ (R01221, EC 1.4.1.27). Catalysed by glycine cleavage system P protein (glycine dehydrogenase): gcvP (BBK_1501); dihydrolipoyl dehydrogenase: lpdA (BBK_3405), lpdA (BBK_2659), lpdA (BBK_5050); glycine cleavage system T protein (aminomethyltransferase): gcvT (BBK_1503); glycine cleavage system H protein: gcvH (BBK_1502).
Glyoxylate => 2-Hydroxy-3-oxopropanoate. 2 Glyoxylate <=> 2-Hydroxy-3-oxopropanoate + CO2 (R00013, EC 4.1.1.47). Catalysed by tartronate-semialdehyde synthase: gcl (BBK_2949).
Oxalate => Formate. Oxalate <=> Formate + CO2 (R00522, EC 4.1.1.2). Catalysed by oxalate decarboxylase: oxdD (BBK_3470).
Formate <=> CO2. Formate + NAD+ <=> H+ + CO2 + NADH (R00519, EC 1.17.1.9). Catalysed by formate dehydrogenase major subunit: BBK_2416, BBK_4380, BBK_4381; formate dehydrogenase iron-sulfur subunit: BBK_2417, fdxH (BBK_4379); formate dehydrogenase subunit delta: BBK_2415; formate dehydrogenase subunit gamma: BBK_4378, BBK_2418.
Glycolate <=> Glyoxylate. Glycolate + NADP+ <=> Glyoxylate + NADPH + H+ (R00465, EC 1.1.1.79). Catalysed by glyoxylate/hydroxypyruvate/2-ketogluconate reductase: ghrB, BBK_2494; glyoxylate/hydroxypyruvate reductase: ghrA.
Glycolate => Glyoxylate. Glycolate + Acceptor <=> Glyoxylate + Reduced acceptor (R00476, EC 1.1.99.14). Catalysed by glycolate dehydrogenase FAD-linked subunit: BBK_2086; glycolate dehydrogenase FAD-binding subunit: BBK_2085; glycolate dehydrogenase iron-sulfur subunit: BBK_2084.
L-Glutamate => L-Glutamine. ATP + L-Glutamate + Ammonia <=> ADP + Orthophosphate + L-Glutamine (R00253, EC 6.3.1.2). Catalysed by glutamine synthetase: BBK_5676, BBK_2621, glnA (BBK_2639).
Hydroxypyruvate <=> 2-Hydroxy-3-oxopropanoate (R01394, EC 5.3.1.22). Catalysed by hydroxypyruvate isomerase: hyi (BBK_2948).
D-Glycerate <=> 2-Hydroxy-3-oxopropanoate. D-Glycerate + NAD+ <=> 2-Hydroxy-3-oxopropanoate + NADH + H+ (R01745, EC 1.1.1.60). Catalysed by 2-hydroxy-3-oxopropionate reductase: BBK_2947.
D-Glycerate <=> 2-Hydroxy-3-oxopropanoate. D-Glycerate + NADP+ <=> 2-Hydroxy-3-oxopropanoate + NADPH + H+ (R01747, EC 1.1.1.60). Catalysed by 2-hydroxy-3-oxopropionate reductase: BBK_2947.
D-Glycerate => 2-Phospho-D-glycerate. D-Glycerate + ATP <=> 2-Phospho-D-glycerate + ADP (R08572, EC 2.7.1.165). Catalysed by glycerate 2-kinase: BBK_2894, BBK_5317.
Acetate => Acetyl-CoA. ATP + Acetate + CoA <=> AMP + Diphosphate + Acetyl-CoA (R00235, EC 6.2.1.1). Catalysed by acetyl-CoA synthetase: BBK_3873, acs (BBK_5595), BBK_138.
4-Hydroxy-2-oxoglutarate <=> Pyruvate + Glyoxylate (R00470, EC 4.1.3.42). Catalysed by 2-dehydro-3-deoxyphosphogluconate aldolase / (4S)-4-hydroxy-2-oxoglutarate aldolase: eda (BBK_1991).
N-Formylderivatives => Formate. N-Formyl-L-glutamate + H2O <=> Formate + L-Glutamate (R00525, EC 3.5.1.68). Catalysed by N-formylglutamate deformylase: hutG (BBK_2619).
N-Formylderivatives => Formate. 10-Formyltetrahydrofolate + H2O <=> Formate + Tetrahydrofolate (R00944, EC 3.5.1.10). Catalysed by formyltetrahydrofolate deformylase: purU (BBK_3933), purU (BBK_916).
N-Formylderivatives => Formate. L-Formylkynurenine + H2O <=> Formate + L-Kynurenine (R01959, EC 3.5.1.9). Catalysed by arylformamidase: BBK_100; arylformamidase: kynB (BBK_658).
meso-Tartaric acid <=> 2-Hydroxy-3-oxosuccinate. meso-Tartaric acid + NAD+ <=> 2-Hydroxy-3-oxosuccinate + NADH + H+ (R02545, EC 1.1.1.93). Catalysed by tartrate dehydrogenase/decarboxylase / D-malate dehydrogenase: BBK_5149.
(R,R)-Tartaric acid <=> 2-Hydroxy-3-oxosuccinate. (R,R)-Tartaric acid + NAD+ <=> 2-Hydroxy-3-oxosuccinate + NADH + H+ (R06180, EC 1.1.1.93). Catalysed by tartrate dehydrogenase/decarboxylase / D-malate dehydrogenase: BBK_5149.

## Compounds on the reference map, across all species
Oxygen; CO2; Ammonia; Pyruvate; Acetyl-CoA; L-Glutamate; 2-Oxoglutarate; Hydrogen peroxide; Acetate; Oxaloacetate; Glycine; Succinate; Glyoxylate; Formate; L-Glutamine; L-Serine; Succinyl-CoA; Propanoyl-CoA; Glycerone phosphate; Butanoyl-CoA; (S)-Malate; Citrate; Glycolate; Hydroxypyruvate; 3-Phospho-D-glycerate; Oxalate; D-Glycerate; Glycolaldehyde; Isocitrate; Oxalyl-CoA; Acetoacetyl-CoA; cis-Aconitate; meso-Tartaric acid; 2-Phospho-D-glycerate; (S)-Methylmalonyl-CoA; Formyl-CoA; Crotonoyl-CoA; Pentanoyl-CoA; (R,R)-Tartaric acid; Dihydroxyfumarate; 2-Phosphoglycolate; 4-Hydroxy-2-oxoglutarate; 2-Hydroxy-3-oxopropanoate; D-Ribulose 1,5-bisphosphate; (R)-Methylmalonyl-CoA; Ethylene glycol; Mesaconate; 3-Ethylmalate; 3-Oxalomalate; 3-Propylmalate; Formyl phosphate; 2-Hydroxy-3-oxoadipate; 2-Hydroxy-3-oxosuccinate; trans-2,3-Epoxysuccinate; (R)-3-Hydroxybutanoyl-CoA; L-threo-3-Methylaspartate; L-Malyl-CoA; L-erythro-3-Methylmalyl-CoA; 2-Methylfumaryl-CoA; N-Formylderivatives; (2S)-Ethylmalonyl-CoA; (2S)-Methylsuccinyl-CoA; (2R)-Ethylmalonyl-CoA; D-Ribulose 1-phosphate

## Modules complete in this genome
Glyoxylate cycle (M00012)
Glycine cleavage system (M00621)

## Related pathways
Glycolysis / Gluconeogenesis; Citrate cycle (TCA cycle); Pentose phosphate pathway; Ascorbate and aldarate metabolism; Fatty acid degradation; Purine metabolism; Alanine, aspartate and glutamate metabolism; Glycine, serine and threonine metabolism; Pyruvate metabolism; Carbon fixation by Calvin cycle; Vitamin B6 metabolism; Nitrogen metabolism
